Valine, leucine and isoleucine degradation in Salmonella agona (strain SL483)
Subsystem of Path2Models BMID000000140452, a genome-scale metabolic model of Salmonella agona (strain SL483). It holds 19 reactions and 16 genes.
The model assigns no subsystems; reactions are grouped by the KEGG pathway of their KEGG reaction, so a group may be only a fragment of its pathway. Arrows are two-way because the pipeline did not curate directions.

1. Acetyl-CoA:acetyl-CoA C-acetyltransferase (MNXR341_i), EC 2.3.1.16, 2.3.1.9
   CoA + acetoacetyl-CoA(4-) <-> 2 acetyl-CoA(4-)  (intracellular)
   Genes: SeAg_B3171

2. acetyl-CoA:propanoyl-CoA 2-C-acetyltransferase (MNXR342_i), EC 2.3.1.16, 2.3.1.9
   CoA + 2-methylacetoacetyl-CoA(4-) <-> acetyl-CoA(4-) + propionyl-CoA(4-)  (intracellular)
   Genes: SeAg_B2529 or SeAg_B4212

3. (S)-Methylmalonate semialdehyde:NAD+ oxidoreductase (CoA-propanoylating) (MNXR3609_i), EC 1.2.1.27
   CoA + NAD(+) + (S)-methylmalonate semialdehyde <-> NADH(2-) + CO(2) + propionyl-CoA(4-)  (intracellular)
   Genes: SeAg_B4703

4. R07603 (MNXR60447_i), EC 1.2.4.4
   2 H(+) + (S)-3-methyl-2-oxovalerate + Thiamine diphosphate <-> CO(2) + 2-Methyl-1-hydroxybutyl-TPP  (intracellular)
   Genes: SeAg_B0176

5. R07604 (MNXR60448_i), EC 1.2.4.4
   H(+) + [Dihydrolipoyllysine-residue (2-methylpropanoyl)transferase] S-(2-methylbutanoyl)dihydrolipoyllysine + Thiamine diphosphate <-> 2-Methyl-1-hydroxybutyl-TPP + Enzyme N6-(lipoyl)lysine  (intracellular)
   Genes: SeAg_B0176

6. enzyme N6-(dihydrolipoyl)lysine:NAD+ oxidoreductase (MNXR60456_i), EC 1.8.1.4
   H(+) + NADH(2-) + Enzyme N6-(lipoyl)lysine <-> dihydrolipoylprotein + NAD(+)  (intracellular)
   Genes: SeAg_B0176 or SeAg_B0769 or SeAg_B0770 or SeAg_B0174 or SeAg_B0175

7. (S)-2-methylbutanoyl-CoA:enzyme N6-(dihydrolipoyl)lysine S-(2-methylbutanoyl)transferase (MNXR59455_i), EC 2.3.1.168
   dihydrolipoylprotein + 2-methylbutanoyl-CoA <-> CoA + [Dihydrolipoyllysine-residue (2-methylpropanoyl)transferase] S-(2-methylbutanoyl)dihydrolipoyllysine  (intracellular)
   Genes: SeAg_B0176

8. 3-Hydroxy-2-methylpropanoate:NAD+ oxidoreductase (MNXR2960_i), EC 1.1.1.31, 1.1.1.35
   3-hydroxy-2-isobutyrate + NAD(+) <-> H(+) + NADH(2-) + (S)-methylmalonate semialdehyde  (intracellular)
   Genes: SeAg_B2528 or SeAg_B4213

9. L-3-amino-isobutanoate:2-oxoglutarate aminotransferase (MNXR30457_i), EC 2.6.1.22
   2-oxoglutarate + (S)-3-aminoisobutyric acid zwitterion <-> L-glutamate + (S)-methylmalonate semialdehyde  (intracellular)
   Genes: SeAg_B2905

10. L-Valine:2-oxoglutarate aminotransferase (MNXR32586_i), EC 2.6.1.42, 2.6.1.6
   3-methyl-2-oxobutanoate + L-glutamate <-> L-valine zwitterion + 2-oxoglutarate  (intracellular)
   Genes: SeAg_B4128 or SeAg_B2471 or SeAg_B3879 or MetaCyc_GH9O_4838_MONOMER

11. L-Isoleucine:2-oxoglutarate aminotransferase (MNXR31743_i), EC 2.6.1.42, 2.6.1.67
   2-oxoglutarate + L-isoleucine zwitterion <-> (S)-3-methyl-2-oxovalerate + L-glutamate  (intracellular)
   Genes: SeAg_B4128 or MetaCyc_GH9O_4838_MONOMER

12. L-Isoleucine:oxygen oxidoreductase (deaminating) (MNXR5949_i), EC 1.4.3.2
   H2O + L-isoleucine zwitterion + dioxygen <-> NH4(+) + hydrogen peroxide + (S)-3-methyl-2-oxovalerate  (intracellular)
   Genes: SeAg_B4128

13. L-leucine:NAD+ oxidoreductase (deaminating) (MNXR5732_i), EC 1.4.1.9
   H(+) + NADH(2-) + NH4(+) + 4-methyl-2-oxopentanoate <-> L-leucine zwitterion + H2O + NAD(+)  (intracellular)
   Genes: SeAg_B4128

14. L-Leucine:2-oxoglutarate aminotransferase (MNXR31792_i), EC 2.6.1.42, 2.6.1.6, 2.6.1.67
   4-methyl-2-oxopentanoate + L-glutamate <-> L-leucine zwitterion + 2-oxoglutarate  (intracellular)
   Genes: SeAg_B4128 or MetaCyc_GH9O_4838_MONOMER

15. (2S,3S)-3-hydroxy-2-methylbutanoyl-CoA:NAD+ oxidoreductase (MNXR2909_i), EC 1.1.1.178, 1.1.1.35
   H(+) + NADH(2-) + 2-methylacetoacetyl-CoA(4-) <-> (2S,3S)-3-hydroxy-2-methylbutanoyl-CoA(4-) + NAD(+)  (intracellular)
   Genes: SeAg_B2528 or SeAg_B4213

16. (2S,3S)-3-Hydroxy-2-methylbutanoyl-CoA hydro-liase (MNXR1873_i), EC 4.2.1.17
   H2O + 2-methylbut-2-enoyl-CoA <-> (2S,3S)-3-hydroxy-2-methylbutanoyl-CoA(4-)  (intracellular)
   Genes: SeAg_B2528 or SeAg_B4213

17. L-Valine:NAD+ oxidoreductase(deaminating) (MNXR14818_i), EC 1.4.1.23, 1.4.1.9
   H(+) + NADH(2-) + NH4(+) + 3-methyl-2-oxobutanoate <-> L-valine zwitterion + H2O + NAD(+)  (intracellular)
   Genes: SeAg_B2471 or SeAg_B3879 or SeAg_B4128

18. 3-Hydroxyisopentyl-CoA hydro-lyase (MNXR5605_i), EC 4.2.1.17
   H2O + 3-methylbut-2-enoyl-CoA <-> 3-hydroxyisovaleryl-CoA  (intracellular)
   Genes: SeAg_B2528 or SeAg_B4213

19. (S)-3-Hydroxyisobutyryl-CoA hydro-lyase (MNXR32870_i), EC 4.2.1.17
   H2O + methacrylyl-CoA <-> (S)-3-hydroxyisobutyryl-CoA  (intracellular)
   Genes: SeAg_B2528 or SeAg_B4213